Sulfur metabolism in Chlamydia trachomatis L2b/Ams1
Subsystem of Path2Models BMID000000142068, a genome-scale metabolic model of Chlamydia trachomatis L2b/Ams1. It holds 5 reactions and 2 genes.
The model assigns no subsystems; reactions are grouped by the KEGG pathway of their KEGG reaction, so a group may be only a fragment of its pathway. Arrows are two-way because the pipeline did not curate directions.

1. 3'-Phospho-5'-adenylyl sulfate 3'-phosphohydrolase, EC 3.1.3.7
   H2O + 3'-phosphoadenosine-5'-phosphosulfate <-> adenosine 5'-phosphosulfate + phosphate  (intracellular)
   Genes: L2BAMS1_00822

2. ATP:adenylylsulfate 3'-phosphotransferase, EC 2.7.1.25
   H(+) + 3'-phosphoadenosine-5'-phosphosulfate + ADP <-> adenosine 5'-phosphosulfate + ATP  (intracellular)
   Genes: L2BAMS1_00822

3. hydrogen-sulfide:NADP+ oxidoreductase, EC 1.8.1.2, 1.8.2.2
   3 H2O + 3 NADP(+) + hydrogen sulfide <-> 3 H(+) + 3 NADPH + HSO(3)(-)  (intracellular)
   Genes: L2BAMS1_00453

4. Hydrogen-sulfide:ferredoxin oxidoreductase, EC 1.8.7.1
   8 H(+) + 3 reduced ferredoxin + HSO(3)(-) <-> 3 oxidized ferredoxin + 3 H2O + hydrogen sulfide  (intracellular)
   Genes: L2BAMS1_00453

5. hydrogen-sulfide:acceptor oxidoreductase, EC 1.8.99.1
   3 H2O + hydrogen sulfide + an oxidized electron acceptor <-> 6 H(+) + AH2 + HSO(3)(-)  (intracellular)
   Genes: L2BAMS1_00453

Genes: L2BAMS1_00822, L2BAMS1_00453